Pathway: Metabolic pathways - Struthio camelus australis (South African ostrich) (part 1 of 12)
KEGG pathway scam01100
Organism: Struthio camelus australis (South African ostrich) (Eukaryotes > Animals > Birds > Palaeognathae)
The steps and any description are KEGG's general ones. This genome's genes are matched to them by orthology.
Class: Pathway map

Fatty acid biosynthesis, elongation (module M00083, complete in this genome)
1) Acetyl-[acyl-carrier protein] + Malonyl-[acyl-carrier protein] <=> Acetoacetyl-[acp]. Acetyl-[acyl-carrier protein] + Malonyl-[acyl-carrier protein] <=> Acetoacetyl-[acp] + CO2 + Acyl-carrier protein (R04355, EC 2.3.1.179, 2.3.1.85). Catalysed by fatty acid synthase, animal type: FASN (104140198); 3-oxoacyl-[acyl-carrier-protein] synthase II: OXSM (104152545).
2) Acetoacetyl-[acp] <=> (3R)-3-Hydroxybutanoyl-[acyl-carrier protein]. (3R)-3-Hydroxybutanoyl-[acyl-carrier protein] + NADP+ <=> Acetoacetyl-[acp] + NADPH + H+ (R04533, EC 2.3.1.85, 1.1.1.-). Catalysed by fatty acid synthase, animal type: FASN; carbonyl reductase 4 / 3-oxoacyl-[acyl-carrier protein] reductase beta subunit: CBR4 (104145587).
3) (3R)-3-Hydroxybutanoyl-[acyl-carrier protein] <=> But-2-enoyl-[acyl-carrier protein]. (3R)-3-Hydroxybutanoyl-[acyl-carrier protein] <=> But-2-enoyl-[acyl-carrier protein] + H2O (R04428, EC 2.3.1.85). Catalysed by fatty acid synthase, animal type: FASN.
4) But-2-enoyl-[acyl-carrier protein] <=> Butyryl-[acp]. Butyryl-[acp] + NADP+ <=> But-2-enoyl-[acyl-carrier protein] + NADPH + H+ (R04430, EC 2.3.1.85, 1.3.1.-). Catalysed by fatty acid synthase, animal type: FASN; mitochondrial enoyl-[acyl-carrier protein] reductase / trans-2-enoyl-CoA reductase: MECR (104139567).
5) Butyryl-[acp] + Malonyl-[acyl-carrier protein] <=> 3-Oxohexanoyl-[acp]. Butyryl-[acp] + Malonyl-[acyl-carrier protein] <=> 3-Oxohexanoyl-[acp] + CO2 + Acyl-carrier protein (R04952, EC 2.3.1.179, 2.3.1.85). Catalysed by fatty acid synthase, animal type: FASN; 3-oxoacyl-[acyl-carrier-protein] synthase II: OXSM.
6) 3-Oxohexanoyl-[acp] <=> (3R)-3-Hydroxyhexanoyl-[acyl-carrier protein]. (3R)-3-Hydroxyhexanoyl-[acyl-carrier protein] + NADP+ <=> 3-Oxohexanoyl-[acp] + NADPH + H+ (R04953, EC 2.3.1.85, 1.1.1.-). Catalysed by fatty acid synthase, animal type: FASN; carbonyl reductase 4 / 3-oxoacyl-[acyl-carrier protein] reductase beta subunit: CBR4.
7) (3R)-3-Hydroxyhexanoyl-[acyl-carrier protein] <=> trans-Hex-2-enoyl-[acp]. (3R)-3-Hydroxyhexanoyl-[acyl-carrier protein] <=> trans-Hex-2-enoyl-[acp] + H2O (R04954, EC 2.3.1.85). Catalysed by fatty acid synthase, animal type: FASN.
8) trans-Hex-2-enoyl-[acp] <=> Hexanoyl-[acp]. Hexanoyl-[acp] + NADP+ <=> trans-Hex-2-enoyl-[acp] + NADPH + H+ (R04956, EC 2.3.1.85, 1.3.1.-). Catalysed by fatty acid synthase, animal type: FASN; mitochondrial enoyl-[acyl-carrier protein] reductase / trans-2-enoyl-CoA reductase: MECR.
9) Hexanoyl-[acp] + Malonyl-[acyl-carrier protein] <=> 3-Oxooctanoyl-[acp]. Hexanoyl-[acp] + Malonyl-[acyl-carrier protein] <=> 3-Oxooctanoyl-[acp] + CO2 + Acyl-carrier protein (R04957, EC 2.3.1.179, 2.3.1.85). Catalysed by fatty acid synthase, animal type: FASN; 3-oxoacyl-[acyl-carrier-protein] synthase II: OXSM.
10) 3-Oxooctanoyl-[acp] <=> (3R)-3-Hydroxyoctanoyl-[acyl-carrier protein]. (3R)-3-Hydroxyoctanoyl-[acyl-carrier protein] + NADP+ <=> 3-Oxooctanoyl-[acp] + NADPH + H+ (R04536, EC 2.3.1.85, 1.1.1.-). Catalysed by fatty acid synthase, animal type: FASN; carbonyl reductase 4 / 3-oxoacyl-[acyl-carrier protein] reductase beta subunit: CBR4.
11) (3R)-3-Hydroxyoctanoyl-[acyl-carrier protein] <=> trans-Oct-2-enoyl-[acp]. (3R)-3-Hydroxyoctanoyl-[acyl-carrier protein] <=> trans-Oct-2-enoyl-[acp] + H2O (R04537, EC 2.3.1.85). Catalysed by fatty acid synthase, animal type: FASN.
12) trans-Oct-2-enoyl-[acp] <=> Octanoyl-[acp]. Octanoyl-[acp] + NADP+ <=> trans-Oct-2-enoyl-[acp] + NADPH + H+ (R04959, EC 2.3.1.85, 1.3.1.-). Catalysed by fatty acid synthase, animal type: FASN; mitochondrial enoyl-[acyl-carrier protein] reductase / trans-2-enoyl-CoA reductase: MECR.
13) Octanoyl-[acp] + Malonyl-[acyl-carrier protein] <=> 3-Oxodecanoyl-[acp]. Octanoyl-[acp] + Malonyl-[acyl-carrier protein] <=> 3-Oxodecanoyl-[acp] + CO2 + Acyl-carrier protein (R04960, EC 2.3.1.179, 2.3.1.85). Catalysed by fatty acid synthase, animal type: FASN; 3-oxoacyl-[acyl-carrier-protein] synthase II: OXSM.
14) 3-Oxodecanoyl-[acp] <=> (3R)-3-Hydroxydecanoyl-[acyl-carrier protein]. (3R)-3-Hydroxydecanoyl-[acyl-carrier protein] + NADP+ <=> 3-Oxodecanoyl-[acp] + NADPH (R04534, EC 2.3.1.85, 1.1.1.-). Catalysed by fatty acid synthase, animal type: FASN; carbonyl reductase 4 / 3-oxoacyl-[acyl-carrier protein] reductase beta subunit: CBR4.
15) (3R)-3-Hydroxydecanoyl-[acyl-carrier protein] <=> trans-Dec-2-enoyl-[acp]. (3R)-3-Hydroxydecanoyl-[acyl-carrier protein] <=> trans-Dec-2-enoyl-[acp] + H2O (R04535, EC 2.3.1.85). Catalysed by fatty acid synthase, animal type: FASN.
16) trans-Dec-2-enoyl-[acp] <=> Decanoyl-[acp]. Decanoyl-[acp] + NADP+ <=> trans-Dec-2-enoyl-[acp] + NADPH + H+ (R04962, EC 2.3.1.85, 1.3.1.-). Catalysed by fatty acid synthase, animal type: FASN; mitochondrial enoyl-[acyl-carrier protein] reductase / trans-2-enoyl-CoA reductase: MECR.
17) Decanoyl-[acp] + Malonyl-[acyl-carrier protein] <=> 3-Oxododecanoyl-[acp]. Decanoyl-[acp] + Malonyl-[acyl-carrier protein] <=> 3-Oxododecanoyl-[acp] + CO2 + Acyl-carrier protein (R04963, EC 2.3.1.179, 2.3.1.85). Catalysed by fatty acid synthase, animal type: FASN; 3-oxoacyl-[acyl-carrier-protein] synthase II: OXSM.
18) 3-Oxododecanoyl-[acp] <=> (3R)-3-Hydroxydodecanoyl-[acyl-carrier protein]. (3R)-3-Hydroxydodecanoyl-[acyl-carrier protein] + NADP+ <=> 3-Oxododecanoyl-[acp] + NADPH + H+ (R04964, EC 2.3.1.85, 1.1.1.-). Catalysed by fatty acid synthase, animal type: FASN; carbonyl reductase 4 / 3-oxoacyl-[acyl-carrier protein] reductase beta subunit: CBR4.
19) (3R)-3-Hydroxydodecanoyl-[acyl-carrier protein] <=> trans-Dodec-2-enoyl-[acp]. (3R)-3-Hydroxydodecanoyl-[acyl-carrier protein] <=> trans-Dodec-2-enoyl-[acp] + H2O (R04965, EC 2.3.1.85). Catalysed by fatty acid synthase, animal type: FASN.
20) trans-Dodec-2-enoyl-[acp] <=> Dodecanoyl-[acyl-carrier protein]. Dodecanoyl-[acyl-carrier protein] + NADP+ <=> trans-Dodec-2-enoyl-[acp] + NADPH + H+ (R04725, EC 2.3.1.85, 1.3.1.-). Catalysed by fatty acid synthase, animal type: FASN; mitochondrial enoyl-[acyl-carrier protein] reductase / trans-2-enoyl-CoA reductase: MECR.
21) Dodecanoyl-[acyl-carrier protein] + Malonyl-[acyl-carrier protein] <=> 3-Oxotetradecanoyl-[acp]. Dodecanoyl-[acyl-carrier protein] + Malonyl-[acyl-carrier protein] <=> 3-Oxotetradecanoyl-[acp] + CO2 + Acyl-carrier protein (R04726, EC 2.3.1.179, 2.3.1.85). Catalysed by fatty acid synthase, animal type: FASN; 3-oxoacyl-[acyl-carrier-protein] synthase II: OXSM.
22) 3-Oxotetradecanoyl-[acp] <=> (3R)-3-Hydroxytetradecanoyl-[acyl-carrier protein]. (3R)-3-Hydroxytetradecanoyl-[acyl-carrier protein] + NADP+ <=> 3-Oxotetradecanoyl-[acp] + NADPH + H+ (R04566, EC 2.3.1.85, 1.1.1.-). Catalysed by fatty acid synthase, animal type: FASN; carbonyl reductase 4 / 3-oxoacyl-[acyl-carrier protein] reductase beta subunit: CBR4.
23) (3R)-3-Hydroxytetradecanoyl-[acyl-carrier protein] <=> trans-Tetradec-2-enoyl-[acp]. (3R)-3-Hydroxytetradecanoyl-[acyl-carrier protein] <=> trans-Tetradec-2-enoyl-[acp] + H2O (R04568, EC 2.3.1.85). Catalysed by fatty acid synthase, animal type: FASN.
24) trans-Tetradec-2-enoyl-[acp] <=> Tetradecanoyl-[acp]. Tetradecanoyl-[acp] + NADP+ <=> trans-Tetradec-2-enoyl-[acp] + NADPH + H+ (R04967, EC 2.3.1.85, 1.3.1.-). Catalysed by fatty acid synthase, animal type: FASN; mitochondrial enoyl-[acyl-carrier protein] reductase / trans-2-enoyl-CoA reductase: MECR.
25) Tetradecanoyl-[acp] + Malonyl-[acyl-carrier protein] <=> 3-Oxohexadecanoyl-[acp]. Tetradecanoyl-[acp] + Malonyl-[acyl-carrier protein] <=> 3-Oxohexadecanoyl-[acp] + CO2 + Acyl-carrier protein (R04968, EC 2.3.1.179, 2.3.1.85). Catalysed by fatty acid synthase, animal type: FASN; 3-oxoacyl-[acyl-carrier-protein] synthase II: OXSM.
26) 3-Oxohexadecanoyl-[acp] <=> (3R)-3-Hydroxypalmitoyl-[acyl-carrier protein]. (3R)-3-Hydroxypalmitoyl-[acyl-carrier protein] + NADP+ <=> 3-Oxohexadecanoyl-[acp] + NADPH + H+ (R04543, EC 2.3.1.85, 1.1.1.-). Catalysed by fatty acid synthase, animal type: FASN; carbonyl reductase 4 / 3-oxoacyl-[acyl-carrier protein] reductase beta subunit: CBR4.
27) (3R)-3-Hydroxypalmitoyl-[acyl-carrier protein] <=> trans-Hexadec-2-enoyl-[acp]. (3R)-3-Hydroxypalmitoyl-[acyl-carrier protein] <=> trans-Hexadec-2-enoyl-[acp] + H2O (R04544, EC 2.3.1.85). Catalysed by fatty acid synthase, animal type: FASN.
28) trans-Hexadec-2-enoyl-[acp] <=> Hexadecanoyl-[acp]. Hexadecanoyl-[acp] + NADP+ <=> trans-Hexadec-2-enoyl-[acp] + NADPH + H+ (R04970, EC 2.3.1.85, 1.3.1.-). Catalysed by fatty acid synthase, animal type: FASN; mitochondrial enoyl-[acyl-carrier protein] reductase / trans-2-enoyl-CoA reductase: MECR.

beta-Oxidation (module M00087, complete in this genome)
1) Palmitoyl-CoA <=> trans-Hexadec-2-enoyl-CoA. Palmitoyl-CoA + FAD <=> trans-Hexadec-2-enoyl-CoA + FADH2 (R01279, EC 1.3.3.6, 1.3.8.7, 1.3.8.8, 1.3.8.9). Catalysed by acyl-CoA oxidase: ACOX1 (104138600), ACOX3 (104151381); acyl-CoA dehydrogenase: ACADM (104143245); long-chain-acyl-CoA dehydrogenase: ACADL (104153015); very long chain acyl-CoA dehydrogenase: ACADVL (104153221).
2) trans-Hexadec-2-enoyl-CoA <=> (S)-3-Hydroxyhexadecanoyl-CoA. (S)-3-Hydroxyhexadecanoyl-CoA <=> trans-Hexadec-2-enoyl-CoA + H2O (R04738, EC 4.2.1.17). Catalysed by enoyl-CoA hydratase: ECHS1 (104149535); enoyl-CoA hydratase / 3-hydroxyacyl-CoA dehydrogenase / 3,2-trans-enoyl-CoA isomerase: EHHADH (104154206); enoyl-CoA hydratase / long-chain 3-hydroxyacyl-CoA dehydrogenase: HADHA (104140737).
3) (S)-3-Hydroxyhexadecanoyl-CoA <=> 3-Oxopalmitoyl-CoA. (S)-3-Hydroxyhexadecanoyl-CoA + NAD+ <=> 3-Oxopalmitoyl-CoA + NADH + H+ (R04737, EC 1.1.1.211, 1.1.1.35). Catalysed by 3-hydroxyacyl-CoA dehydrogenase: HADH (104153502); enoyl-CoA hydratase / 3-hydroxyacyl-CoA dehydrogenase / 3,2-trans-enoyl-CoA isomerase: EHHADH; enoyl-CoA hydratase / long-chain 3-hydroxyacyl-CoA dehydrogenase: HADHA.
4) 3-Oxopalmitoyl-CoA <=> Tetradecanoyl-CoA + Acetyl-CoA. Tetradecanoyl-CoA + Acetyl-CoA <=> CoA + 3-Oxopalmitoyl-CoA (R03991, EC 2.3.1.16). Catalysed by acetyl-CoA acyltransferase 2: ACAA2 (104138525); acetyl-CoA acyltransferase: HADHB (104140729); acetyl-CoA acyltransferase 1: ACAA1 (104150768).
5) Tetradecanoyl-CoA <=> trans-Tetradec-2-enoyl-CoA. Tetradecanoyl-CoA + FAD <=> trans-Tetradec-2-enoyl-CoA + FADH2 (R03990, EC 1.3.3.6, 1.3.8.7, 1.3.8.8, 1.3.8.9). Catalysed by acyl-CoA oxidase: ACOX1, ACOX3; acyl-CoA dehydrogenase: ACADM; long-chain-acyl-CoA dehydrogenase: ACADL; very long chain acyl-CoA dehydrogenase: ACADVL.
6) trans-Tetradec-2-enoyl-CoA <=> (S)-3-Hydroxytetradecanoyl-CoA. (S)-3-Hydroxytetradecanoyl-CoA <=> trans-Tetradec-2-enoyl-CoA + H2O (R04740, EC 4.2.1.17). Catalysed by enoyl-CoA hydratase: ECHS1; enoyl-CoA hydratase / 3-hydroxyacyl-CoA dehydrogenase / 3,2-trans-enoyl-CoA isomerase: EHHADH; enoyl-CoA hydratase / long-chain 3-hydroxyacyl-CoA dehydrogenase: HADHA.
7) (S)-3-Hydroxytetradecanoyl-CoA <=> 3-Oxotetradecanoyl-CoA. (S)-3-Hydroxytetradecanoyl-CoA + NAD+ <=> 3-Oxotetradecanoyl-CoA + NADH (R04739, EC 1.1.1.211, 1.1.1.35). Catalysed by 3-hydroxyacyl-CoA dehydrogenase: HADH; enoyl-CoA hydratase / 3-hydroxyacyl-CoA dehydrogenase / 3,2-trans-enoyl-CoA isomerase: EHHADH; enoyl-CoA hydratase / long-chain 3-hydroxyacyl-CoA dehydrogenase: HADHA.
8) 3-Oxotetradecanoyl-CoA <=> Lauroyl-CoA + Acetyl-CoA. Lauroyl-CoA + Acetyl-CoA <=> CoA + 3-Oxotetradecanoyl-CoA (R03858, EC 2.3.1.16). Catalysed by acetyl-CoA acyltransferase 2: ACAA2; acetyl-CoA acyltransferase: HADHB; acetyl-CoA acyltransferase 1: ACAA1.
9) Lauroyl-CoA <=> 2-trans-Dodecenoyl-CoA. Lauroyl-CoA + FAD <=> 2-trans-Dodecenoyl-CoA + FADH2 (R03857, EC 1.3.3.6, 1.3.8.7, 1.3.8.8). Catalysed by acyl-CoA oxidase: ACOX1, ACOX3; acyl-CoA dehydrogenase: ACADM; long-chain-acyl-CoA dehydrogenase: ACADL.
10) 2-trans-Dodecenoyl-CoA <=> (S)-3-Hydroxydodecanoyl-CoA. (S)-3-Hydroxydodecanoyl-CoA <=> 2-trans-Dodecenoyl-CoA + H2O (R04170, EC 4.2.1.17). Catalysed by enoyl-CoA hydratase: ECHS1; enoyl-CoA hydratase / 3-hydroxyacyl-CoA dehydrogenase / 3,2-trans-enoyl-CoA isomerase: EHHADH; enoyl-CoA hydratase / long-chain 3-hydroxyacyl-CoA dehydrogenase: HADHA.
11) (S)-3-Hydroxydodecanoyl-CoA <=> 3-Oxododecanoyl-CoA. (S)-3-Hydroxydodecanoyl-CoA + NAD+ <=> 3-Oxododecanoyl-CoA + NADH + H+ (R04741, EC 1.1.1.211, 1.1.1.35). Catalysed by 3-hydroxyacyl-CoA dehydrogenase: HADH; enoyl-CoA hydratase / 3-hydroxyacyl-CoA dehydrogenase / 3,2-trans-enoyl-CoA isomerase: EHHADH; enoyl-CoA hydratase / long-chain 3-hydroxyacyl-CoA dehydrogenase: HADHA.
12) 3-Oxododecanoyl-CoA <=> Decanoyl-CoA + Acetyl-CoA. Decanoyl-CoA + Acetyl-CoA <=> CoA + 3-Oxododecanoyl-CoA (R04742, EC 2.3.1.16). Catalysed by acetyl-CoA acyltransferase 2: ACAA2; acetyl-CoA acyltransferase: HADHB; acetyl-CoA acyltransferase 1: ACAA1.
13) Decanoyl-CoA <=> trans-Dec-2-enoyl-CoA. Decanoyl-CoA + FAD <=> trans-Dec-2-enoyl-CoA + FADH2 (R04754, EC 1.3.3.6, 1.3.8.7, 1.3.8.8). Catalysed by acyl-CoA oxidase: ACOX1, ACOX3; acyl-CoA dehydrogenase: ACADM; long-chain-acyl-CoA dehydrogenase: ACADL.
14) trans-Dec-2-enoyl-CoA <=> (S)-Hydroxydecanoyl-CoA. (S)-Hydroxydecanoyl-CoA <=> trans-Dec-2-enoyl-CoA + H2O (R04744, EC 4.2.1.17). Catalysed by enoyl-CoA hydratase: ECHS1; enoyl-CoA hydratase / 3-hydroxyacyl-CoA dehydrogenase / 3,2-trans-enoyl-CoA isomerase: EHHADH; enoyl-CoA hydratase / long-chain 3-hydroxyacyl-CoA dehydrogenase: HADHA.
15) (S)-Hydroxydecanoyl-CoA <=> 3-Oxodecanoyl-CoA. (S)-Hydroxydecanoyl-CoA + NAD+ <=> 3-Oxodecanoyl-CoA + NADH + H+ (R04743, EC 1.1.1.211, 1.1.1.35). Catalysed by 3-hydroxyacyl-CoA dehydrogenase: HADH; enoyl-CoA hydratase / 3-hydroxyacyl-CoA dehydrogenase / 3,2-trans-enoyl-CoA isomerase: EHHADH; enoyl-CoA hydratase / long-chain 3-hydroxyacyl-CoA dehydrogenase: HADHA.
16) 3-Oxodecanoyl-CoA <=> Octanoyl-CoA + Acetyl-CoA. Octanoyl-CoA + Acetyl-CoA <=> CoA + 3-Oxodecanoyl-CoA (R03778, EC 2.3.1.16). Catalysed by acetyl-CoA acyltransferase 2: ACAA2; acetyl-CoA acyltransferase: HADHB; acetyl-CoA acyltransferase 1: ACAA1.
17) Octanoyl-CoA <=> trans-Oct-2-enoyl-CoA. Octanoyl-CoA + FAD <=> trans-Oct-2-enoyl-CoA + FADH2 (R03777, EC 1.3.3.6, 1.3.8.7, 1.3.8.8). Catalysed by acyl-CoA oxidase: ACOX1, ACOX3; acyl-CoA dehydrogenase: ACADM; long-chain-acyl-CoA dehydrogenase: ACADL.
18) trans-Oct-2-enoyl-CoA <=> (S)-3-Hydroxyoctanoyl-CoA. (S)-3-Hydroxyoctanoyl-CoA <=> trans-Oct-2-enoyl-CoA + H2O (R04746, EC 4.2.1.17). Catalysed by enoyl-CoA hydratase: ECHS1; enoyl-CoA hydratase / 3-hydroxyacyl-CoA dehydrogenase / 3,2-trans-enoyl-CoA isomerase: EHHADH; enoyl-CoA hydratase / long-chain 3-hydroxyacyl-CoA dehydrogenase: HADHA.
19) (S)-3-Hydroxyoctanoyl-CoA <=> 3-Oxooctanoyl-CoA. (S)-3-Hydroxyoctanoyl-CoA + NAD+ <=> 3-Oxooctanoyl-CoA + NADH + H+ (R04745, EC 1.1.1.211, 1.1.1.35). Catalysed by 3-hydroxyacyl-CoA dehydrogenase: HADH; enoyl-CoA hydratase / 3-hydroxyacyl-CoA dehydrogenase / 3,2-trans-enoyl-CoA isomerase: EHHADH; enoyl-CoA hydratase / long-chain 3-hydroxyacyl-CoA dehydrogenase: HADHA.
20) 3-Oxooctanoyl-CoA <=> Hexanoyl-CoA + Acetyl-CoA. Hexanoyl-CoA + Acetyl-CoA <=> CoA + 3-Oxooctanoyl-CoA (R04747, EC 2.3.1.16). Catalysed by acetyl-CoA acyltransferase 2: ACAA2; acetyl-CoA acyltransferase: HADHB; acetyl-CoA acyltransferase 1: ACAA1.
21) Hexanoyl-CoA <=> trans-Hex-2-enoyl-CoA. Hexanoyl-CoA + FAD <=> trans-Hex-2-enoyl-CoA + FADH2 (R04751, EC 1.3.3.6, 1.3.8.1, 1.3.8.5, 1.3.8.7, 1.3.8.8). Catalysed by acyl-CoA oxidase: ACOX1, ACOX3; butyryl-CoA dehydrogenase: ACADS (104152208); acyl-CoA dehydrogenase: ACADM; long-chain-acyl-CoA dehydrogenase: ACADL; short-chain 2-methylacyl-CoA dehydrogenase: ACADSB (104141311).
22) trans-Hex-2-enoyl-CoA <=> (S)-Hydroxyhexanoyl-CoA. (S)-Hydroxyhexanoyl-CoA <=> trans-Hex-2-enoyl-CoA + H2O (R04749, EC 4.2.1.17). Catalysed by enoyl-CoA hydratase: ECHS1; enoyl-CoA hydratase / 3-hydroxyacyl-CoA dehydrogenase / 3,2-trans-enoyl-CoA isomerase: EHHADH; enoyl-CoA hydratase / long-chain 3-hydroxyacyl-CoA dehydrogenase: HADHA.
23) (S)-Hydroxyhexanoyl-CoA <=> 3-Oxohexanoyl-CoA. (S)-Hydroxyhexanoyl-CoA + NAD+ <=> 3-Oxohexanoyl-CoA + NADH + H+ (R04748, EC 1.1.1.211, 1.1.1.35). Catalysed by 3-hydroxyacyl-CoA dehydrogenase: HADH; enoyl-CoA hydratase / 3-hydroxyacyl-CoA dehydrogenase / 3,2-trans-enoyl-CoA isomerase: EHHADH; enoyl-CoA hydratase / long-chain 3-hydroxyacyl-CoA dehydrogenase: HADHA.
24) 3-Oxohexanoyl-CoA <=> Butanoyl-CoA + Acetyl-CoA. Acetyl-CoA + Butanoyl-CoA <=> CoA + 3-Oxohexanoyl-CoA (R01177, EC 2.3.1.16, 2.3.1.9). Catalysed by acetyl-CoA C-acetyltransferase: ACAT1 (104149922), ACAT2 (104152814); acetyl-CoA acyltransferase 2: ACAA2; acetyl-CoA acyltransferase: HADHB; acetyl-CoA acyltransferase 1: ACAA1.
25) Butanoyl-CoA <=> Crotonoyl-CoA. Butanoyl-CoA + FAD <=> FADH2 + Crotonoyl-CoA (R01175, EC 1.3.3.6, 1.3.8.1, 1.3.8.7). Catalysed by acyl-CoA oxidase: ACOX1, ACOX3; butyryl-CoA dehydrogenase: ACADS; acyl-CoA dehydrogenase: ACADM; short-chain 2-methylacyl-CoA dehydrogenase: ACADSB.
26) Crotonoyl-CoA <=> (S)-3-Hydroxybutanoyl-CoA. (S)-3-Hydroxybutanoyl-CoA <=> Crotonoyl-CoA + H2O (R03026, EC 4.2.1.17). Catalysed by enoyl-CoA hydratase: ECHS1; enoyl-CoA hydratase / 3-hydroxyacyl-CoA dehydrogenase / 3,2-trans-enoyl-CoA isomerase: EHHADH; enoyl-CoA hydratase / long-chain 3-hydroxyacyl-CoA dehydrogenase: HADHA.
27) (S)-3-Hydroxybutanoyl-CoA <=> Acetoacetyl-CoA. (S)-3-Hydroxybutanoyl-CoA + NAD+ <=> Acetoacetyl-CoA + NADH + H+ (R01975, EC 1.1.1.35). Catalysed by 3-hydroxyacyl-CoA dehydrogenase: HADH; enoyl-CoA hydratase / 3-hydroxyacyl-CoA dehydrogenase / 3,2-trans-enoyl-CoA isomerase: EHHADH.
28) Acetoacetyl-CoA <=> Acetyl-CoA. 2 Acetyl-CoA <=> CoA + Acetoacetyl-CoA (R00238, EC 2.3.1.16, 2.3.1.9). Catalysed by acetyl-CoA C-acetyltransferase: ACAT1, ACAT2; acetyl-CoA acyltransferase 2: ACAA2; acetyl-CoA acyltransferase: HADHB; acetyl-CoA acyltransferase 1: ACAA1.

Fatty acid elongation in mitochondria (module M00085, complete in this genome)
1) Acyl-CoA + Acetyl-CoA => 3-Oxoacyl-CoA. Acyl-CoA + Acetyl-CoA <=> CoA + 3-Oxoacyl-CoA (R00391, EC 2.3.1.16). Catalysed by acetyl-CoA acyltransferase 2: ACAA2; acetyl-CoA acyltransferase: HADHB.
2) 3-Oxoacyl-CoA => (3S)-3-Hydroxyacyl-CoA. (3S)-3-Hydroxyacyl-CoA + NAD+ <=> 3-Oxoacyl-CoA + NADH + H+ (R01778, EC 1.1.1.211, 1.1.1.35). Catalysed by 3-hydroxyacyl-CoA dehydrogenase: HADH; enoyl-CoA hydratase / long-chain 3-hydroxyacyl-CoA dehydrogenase: HADHA.
3) (3S)-3-Hydroxyacyl-CoA => trans-2,3-Dehydroacyl-CoA. (3S)-3-Hydroxyacyl-CoA <=> trans-2,3-Dehydroacyl-CoA + H2O (R02685, EC 4.2.1.17). Catalysed by enoyl-CoA hydratase: ECHS1; enoyl-CoA hydratase / long-chain 3-hydroxyacyl-CoA dehydrogenase: HADHA.
4) trans-2,3-Dehydroacyl-CoA => Acyl-CoA. Acyl-CoA + NADP+ <=> trans-2,3-Dehydroacyl-CoA + NADPH + H+ (R07162, EC 1.3.1.38). Catalysed by mitochondrial enoyl-[acyl-carrier protein] reductase / trans-2-enoyl-CoA reductase: MECR.
5) From the substrate of step 1: Butanoyl-CoA + Acetyl-CoA <=> 3-Oxohexanoyl-CoA. Reaction R01177 (ACAT1, ACAT2, ACAA2, HADHB, ACAA1), as in step 24 of module M00087.
6) 3-Oxohexanoyl-CoA <=> (S)-Hydroxyhexanoyl-CoA. Reaction R04748 (HADH, EHHADH, HADHA), as in step 23 of module M00087.
7) (S)-Hydroxyhexanoyl-CoA <=> trans-Hex-2-enoyl-CoA. Reaction R04749 (ECHS1, EHHADH, HADHA), as in step 22 of module M00087.
8) trans-Hex-2-enoyl-CoA <=> Hexanoyl-CoA. trans-Hex-2-enoyl-CoA + NADPH + H+ <=> Hexanoyl-CoA + NADP+ (R06985, EC 1.3.1.38). Catalysed by mitochondrial enoyl-[acyl-carrier protein] reductase / trans-2-enoyl-CoA reductase: MECR.
9) Hexanoyl-CoA + Acetyl-CoA <=> 3-Oxooctanoyl-CoA. Reaction R04747 (ACAA2, HADHB, ACAA1), as in step 20 of module M00087.
10) 3-Oxooctanoyl-CoA <=> (S)-3-Hydroxyoctanoyl-CoA. Reaction R04745 (HADH, EHHADH, HADHA), as in step 19 of module M00087.
11) (S)-3-Hydroxyoctanoyl-CoA <=> trans-Oct-2-enoyl-CoA. Reaction R04746 (ECHS1, EHHADH, HADHA), as in step 18 of module M00087.
12) trans-Oct-2-enoyl-CoA <=> Octanoyl-CoA. Octanoyl-CoA + NADP+ <=> trans-Oct-2-enoyl-CoA + NADPH + H+ (R03776, EC 1.3.1.38). Catalysed by mitochondrial enoyl-[acyl-carrier protein] reductase / trans-2-enoyl-CoA reductase: MECR.
13) Octanoyl-CoA + Acetyl-CoA <=> 3-Oxodecanoyl-CoA. Reaction R03778 (ACAA2, HADHB, ACAA1), as in step 16 of module M00087.
14) 3-Oxodecanoyl-CoA <=> (S)-Hydroxydecanoyl-CoA. Reaction R04743 (HADH, EHHADH, HADHA), as in step 15 of module M00087.
15) (S)-Hydroxydecanoyl-CoA <=> trans-Dec-2-enoyl-CoA. Reaction R04744 (ECHS1, EHHADH, HADHA), as in step 14 of module M00087.
16) trans-Dec-2-enoyl-CoA <=> Decanoyl-CoA. Decanoyl-CoA + NADP+ <=> trans-Dec-2-enoyl-CoA + NADPH + H+ (R04753, EC 1.3.1.38). Catalysed by mitochondrial enoyl-[acyl-carrier protein] reductase / trans-2-enoyl-CoA reductase: MECR.
17) Decanoyl-CoA + Acetyl-CoA <=> 3-Oxododecanoyl-CoA. Reaction R04742 (ACAA2, HADHB, ACAA1), as in step 12 of module M00087.
18) 3-Oxododecanoyl-CoA <=> (S)-3-Hydroxydodecanoyl-CoA. Reaction R04741 (HADH, EHHADH, HADHA), as in step 11 of module M00087.
19) (S)-3-Hydroxydodecanoyl-CoA <=> 2-trans-Dodecenoyl-CoA. Reaction R04170 (ECHS1, EHHADH, HADHA), as in step 10 of module M00087.
20) 2-trans-Dodecenoyl-CoA <=> Lauroyl-CoA. Lauroyl-CoA + NADP+ <=> 2-trans-Dodecenoyl-CoA + NADPH + H+ (R03856, EC 1.3.1.38). Catalysed by mitochondrial enoyl-[acyl-carrier protein] reductase / trans-2-enoyl-CoA reductase: MECR.
21) Lauroyl-CoA + Acetyl-CoA <=> 3-Oxotetradecanoyl-CoA. Reaction R03858 (ACAA2, HADHB, ACAA1), as in step 8 of module M00087.
22) 3-Oxotetradecanoyl-CoA <=> (S)-3-Hydroxytetradecanoyl-CoA. Reaction R04739 (HADH, EHHADH, HADHA), as in step 7 of module M00087.
23) (S)-3-Hydroxytetradecanoyl-CoA <=> trans-Tetradec-2-enoyl-CoA. Reaction R04740 (ECHS1, EHHADH, HADHA), as in step 6 of module M00087.
24) trans-Tetradec-2-enoyl-CoA <=> Tetradecanoyl-CoA. Tetradecanoyl-CoA + NADP+ <=> trans-Tetradec-2-enoyl-CoA + NADPH + H+ (R03989, EC 1.3.1.38). Catalysed by mitochondrial enoyl-[acyl-carrier protein] reductase / trans-2-enoyl-CoA reductase: MECR.
25) Tetradecanoyl-CoA + Acetyl-CoA <=> 3-Oxopalmitoyl-CoA. Reaction R03991 (ACAA2, HADHB, ACAA1), as in step 4 of module M00087.
26) 3-Oxopalmitoyl-CoA <=> (S)-3-Hydroxyhexadecanoyl-CoA. Reaction R04737 (HADH, EHHADH, HADHA), as in step 3 of module M00087.
27) (S)-3-Hydroxyhexadecanoyl-CoA <=> trans-Hexadec-2-enoyl-CoA. Reaction R04738 (ECHS1, EHHADH, HADHA), as in step 2 of module M00087.
28) trans-Hexadec-2-enoyl-CoA <=> Palmitoyl-CoA. Palmitoyl-CoA + NADP+ <=> trans-Hexadec-2-enoyl-CoA + NADPH + H+ (R01278, EC 1.3.1.38). Catalysed by mitochondrial enoyl-[acyl-carrier protein] reductase / trans-2-enoyl-CoA reductase: MECR.

Pentose phosphate pathway (Pentose phosphate cycle) (module M00004, complete in this genome)
1) beta-D-Glucose 6-phosphate <=> D-Glucono-1,5-lactone 6-phosphate. beta-D-Glucose 6-phosphate + NADP+ <=> D-Glucono-1,5-lactone 6-phosphate + NADPH + H+ (R02736, EC 1.1.1.363, 1.1.1.49). Catalysed by hexose-6-phosphate dehydrogenase: H6PD (104141890).
2) D-Glucono-1,5-lactone 6-phosphate <=> 6-Phospho-D-gluconate. D-Glucono-1,5-lactone 6-phosphate + H2O <=> 6-Phospho-D-gluconate (R02035, EC 3.1.1.31). Catalysed by 6-phosphogluconolactonase: PGLS (104153909); hexose-6-phosphate dehydrogenase: H6PD.
3) 6-Phospho-D-gluconate <=> D-Ribulose 5-phosphate. 6-Phospho-D-gluconate + NADP+ <=> D-Ribulose 5-phosphate + CO2 + NADPH + H+ (R01528, EC 1.1.1.44). Catalysed by 6-phosphogluconate dehydrogenase: PGD (104141877). Alternatively: 6-Phospho-D-gluconate + NAD+ <=> D-Ribulose 5-phosphate + CO2 + NADH + H+ (R10221, EC 1.1.1.343). Catalysed by 6-phosphogluconate dehydrogenase: PGD.
4) D-Ribulose 5-phosphate <=> D-Xylulose 5-phosphate (R01529, EC 5.1.3.1). Catalysed by ribulose-phosphate 3-epimerase: 104153014.
5) From the product of step 3: D-Ribulose 5-phosphate <=> D-Ribose 5-phosphate. D-Ribose 5-phosphate <=> D-Ribulose 5-phosphate (R01056, EC 5.3.1.6). Catalysed by ribose 5-phosphate isomerase A: RPIA (104151412).
6) D-Ribose 5-phosphate + D-Xylulose 5-phosphate <=> Sedoheptulose 7-phosphate + D-Glyceraldehyde 3-phosphate. Sedoheptulose 7-phosphate + D-Glyceraldehyde 3-phosphate <=> D-Ribose 5-phosphate + D-Xylulose 5-phosphate (R01641, EC 2.2.1.1). Catalysed by transketolase: TKT (104152725).
7) Sedoheptulose 7-phosphate + D-Glyceraldehyde 3-phosphate <=> D-Erythrose 4-phosphate + D-Fructose 6-phosphate (R08575, EC 2.2.1.2). Catalysed by transaldolase: TALDO1 (104141489).
8) D-Erythrose 4-phosphate + D-Xylulose 5-phosphate <=> D-Fructose 6-phosphate + D-Glyceraldehyde 3-phosphate. D-Fructose 6-phosphate + D-Glyceraldehyde 3-phosphate <=> D-Erythrose 4-phosphate + D-Xylulose 5-phosphate (R01067, EC 2.2.1.1). Catalysed by transketolase: TKT.
9) D-Fructose 6-phosphate <=> alpha-D-Glucose 6-phosphate. alpha-D-Glucose 6-phosphate <=> D-Fructose 6-phosphate (R13199, EC 5.3.1.9). Catalysed by glucose-6-phosphate isomerase: GPI (104146432).
10) alpha-D-Glucose 6-phosphate <=> beta-D-Glucose 6-phosphate (R02739, EC 5.3.1.9). Catalysed by glucose-6-phosphate isomerase: GPI.

Glycolysis (Embden-Meyerhof pathway), glucose => pyruvate (module M00001, complete in this genome)
1) alpha-D-Glucose <=> alpha-D-Glucose 6-phosphate. ATP + alpha-D-Glucose <=> ADP + alpha-D-Glucose 6-phosphate (R01786, EC 2.7.1.1, 2.7.1.2). Catalysed by hexokinase: HK2 (104140560), HK1 (104144614), HKDC1 (104144624); glucokinase: GCK (104148918). Alternatively: alpha-D-Glucose + ADP <=> alpha-D-Glucose 6-phosphate + AMP (R09085, EC 2.7.1.147). Catalysed by ADP-dependent glucokinase: ADPGK (104144609).
2) alpha-D-Glucose 6-phosphate <=> D-Fructose 6-phosphate. Reaction R13199 (GPI), as in step 9 of module M00004.
3) D-Fructose 6-phosphate <=> D-Fructose 1,6-bisphosphate. ATP + D-Fructose 6-phosphate <=> ADP + D-Fructose 1,6-bisphosphate (R00756, EC 2.7.1.11). Catalysed by 6-phosphofructokinase 1: PFKL (104137800), PFKM (104142841), PFKP (104149997).
4) D-Fructose 1,6-bisphosphate <=> Glycerone phosphate + D-Glyceraldehyde 3-phosphate (R01068, EC 4.1.2.13). Catalysed by fructose-bisphosphate aldolase, class I: ALDOB (104149551).
5) Glycerone phosphate <=> D-Glyceraldehyde 3-phosphate. D-Glyceraldehyde 3-phosphate <=> Glycerone phosphate (R01015, EC 5.3.1.1). Catalysed by triosephosphate isomerase (TIM): TPI1 (104150718).
6) D-Glyceraldehyde 3-phosphate <=> 3-Phospho-D-glyceroyl phosphate. D-Glyceraldehyde 3-phosphate + Orthophosphate + NAD+ <=> 3-Phospho-D-glyceroyl phosphate + NADH + H+ (R01061, EC 1.2.1.12). Catalysed by glyceraldehyde 3-phosphate dehydrogenase (phosphorylating): GAPDH (104150703).
7) 3-Phospho-D-glyceroyl phosphate <=> 3-Phospho-D-glycerate. ATP + 3-Phospho-D-glycerate <=> ADP + 3-Phospho-D-glyceroyl phosphate (R01512, EC 2.7.2.3). Catalysed by phosphoglycerate kinase: PGK1 (104150959).
8) 3-Phospho-D-glycerate <=> 2-Phospho-D-glycerate. 2-Phospho-D-glycerate <=> 3-Phospho-D-glycerate (R01518, EC 5.4.2.11). Catalysed by 2,3-bisphosphoglycerate-dependent phosphoglycerate mutase: PGAM1 (104138113); bisphosphoglycerate/phosphoglycerate mutase: BPGM (104147258).
9) 2-Phospho-D-glycerate <=> Phosphoenolpyruvate. 2-Phospho-D-glycerate <=> Phosphoenolpyruvate + H2O (R00658, EC 4.2.1.11). Catalysed by enolase 1/2/3: ENO1 (104141892), ENO2 (104150721); enolase 4: ENO4 (104140115).
10) Phosphoenolpyruvate <=> Pyruvate. ATP + Pyruvate <=> ADP + Phosphoenolpyruvate (R00200, EC 2.7.1.40). Catalysed by pyruvate kinase: PKM (104139026).

GPI-anchor biosynthesis, core oligosaccharide (module M00065, complete in this genome)
1) 1-Phosphatidyl-D-myo-inositol <=> (GlcNAc)1 (Ino-P)1. UDP-N-acetyl-D-glucosamine + 1-Phosphatidyl-D-myo-inositol <=> UDP + G00143 (R05916, EC 2.4.1.198). Catalysed by phosphatidylinositol N-acetylglucosaminyltransferase subunit A: PIGA (104140468); phosphatidylinositol N-acetylglucosaminyltransferase subunit H: PIGH (104140243); phosphatidylinositol N-acetylglucosaminyltransferase subunit C: PIGC (104142695); phosphatidylinositol N-acetylglucosaminyltransferase subunit Q: PIGQ (104142240); phosphatidylinositol N-acetylglucosaminyltransferase subunit P: PIGP (104139432); dolichol phosphate-mannose biosynthesis regulatory protein: DPM2 (104139024); phosphatidylinositol N-acetylglucosaminyltransferase subunit Y: PIGY (104143804).
2) (GlcNAc)1 (Ino-P)1 <=> (GlcN)1 (Ino-P)1. G00143 + H2O <=> G00144 + Acetate (R05917, EC 3.5.1.89). Catalysed by N-acetylglucosaminylphosphatidylinositol deacetylase: PIGL (104142843).
3) (GlcN)1 (Ino-P)1 <=> (GlcN)1 (Ino(acyl)-P)1. G00144 + Palmitoyl-CoA <=> G00145 + CoA (R05918, EC 2.3.-.-). Catalysed by glucosaminylphosphatidylinositol acyltransferase: PIGW (104142761).
4) (GlcN)1 (Ino(acyl)-P)1 <=> (GlcN)1 (Ino(acyl)-P)1 (Man)1. Dolichyl phosphate D-mannose + G00145 <=> Dolichyl phosphate + G00146 (R05919, EC 2.4.1.-). Catalysed by GPI mannosyltransferase 1 subunit M: PIGM (104148109); GPI mannosyltransferase 1 subunit X: PIGX (104138960).
5) (GlcN)1 (Ino(acyl)-P)1 (Man)1 <=> (GlcN)1 (Ino(acyl)-P)1 (Man)2. G00146 + Dolichyl phosphate D-mannose <=> G13128 + Dolichyl phosphate (R12350, EC 2.4.1.-). Catalysed by GPI mannosyltransferase 2: PIGV (104148988).
6) (GlcN)1 (Ino(acyl)-P)1 (Man)2 <=> (GlcN)1 (Ino(acyl)-P)1 (Man)2 (EtN)1 (P)1. G13128 + Phosphatidylethanolamine <=> G00148 + 1,2-Diacyl-sn-glycerol (R12351, EC 2.7.-.-). Catalysed by GPI ethanolamine phosphate transferase 1: PIGN (104153867).
7) (GlcN)1 (Ino(acyl)-P)1 (Man)2 (EtN)1 (P)1 <=> (GlcN)1 (Ino(acyl)-P)1 (Man)3 (EtN)1 (P)1. Dolichyl phosphate D-mannose + G00148 <=> Dolichyl phosphate + G00149 (R05922, EC 2.4.1.-). Catalysed by GPI mannosyltransferase 3: PIGB (104148296).
8) (GlcN)1 (Ino(acyl)-P)1 (Man)3 (EtN)1 (P)1 <=> (GlcN)1 (Ino(acyl)-P)1 (Man)3 (EtN)2 (P)2. Phosphatidylethanolamine + G00149 <=> 1,2-Diacyl-sn-glycerol + G13044 (R08107, EC 2.7.-.-). Catalysed by GPI ethanolamine phosphate transferase 2/3 subunit F: PIGF (104144987); GPI ethanolamine phosphate transferase 3 subunit O: PIGO (104150893).
9) (GlcN)1 (Ino(acyl)-P)1 (Man)3 (EtN)2 (P)2 <=> (GlcN)1 (Ino(acyl)-P)1 (Man)3 (EtN)3 (P)3. Phosphatidylethanolamine + G13044 <=> 1,2-Diacyl-sn-glycerol + G13152 (R12702, EC 2.7.-.-). Catalysed by GPI ethanolamine phosphate transferase 2/3 subunit F: PIGF; ethanolamine phosphate transferase 2 subunit G: PIGG (104152292).

Gluconeogenesis, oxaloacetate => fructose-6P (module M00003, complete in this genome)
1) Oxaloacetate <=> Phosphoenolpyruvate. GTP + Oxaloacetate <=> GDP + Phosphoenolpyruvate + CO2 (R00431, EC 4.1.1.32). Catalysed by phosphoenolpyruvate carboxykinase (GTP): PCK1 (104150016). Alternatively: ITP + Oxaloacetate <=> IDP + Phosphoenolpyruvate + CO2 (R00726, EC 4.1.1.32). Catalysed by phosphoenolpyruvate carboxykinase (GTP): PCK1.
2) Phosphoenolpyruvate <=> 2-Phospho-D-glycerate. Reaction R00658 (ENO1, ENO2, ENO4), as in step 9 of module M00001.
3) 2-Phospho-D-glycerate <=> 3-Phospho-D-glycerate. Reaction R01518 (PGAM1, BPGM), as in step 8 of module M00001.
4) 3-Phospho-D-glycerate <=> 3-Phospho-D-glyceroyl phosphate. Reaction R01512 (PGK1), as in step 7 of module M00001.
5) 3-Phospho-D-glyceroyl phosphate <=> D-Glyceraldehyde 3-phosphate. Reaction R01061 (GAPDH), as in step 6 of module M00001.
6) D-Glyceraldehyde 3-phosphate <=> Glycerone phosphate. Reaction R01015 (TPI1), as in step 5 of module M00001.
7) Glycerone phosphate + D-Glyceraldehyde 3-phosphate <=> D-Fructose 1,6-bisphosphate. Reaction R01068 (ALDOB), as in step 4 of module M00001.
8) D-Fructose 1,6-bisphosphate <=> D-Fructose 6-phosphate. D-Fructose 1,6-bisphosphate + H2O <=> D-Fructose 6-phosphate + Orthophosphate (R00762, EC 3.1.3.11). Catalysed by fructose-1,6-bisphosphatase I: 104142458, FBP2 (104143019), FBP1 (104143022).

Adenine ribonucleotide degradation, AMP => Urate (module M00958, complete in this genome)
1) AMP <=> IMP. AMP + H2O <=> IMP + Ammonia (R00181, EC 3.5.4.6). Catalysed by AMP deaminase: AMPD1 (104142366), AMPD2 (104142566), AMPD3 (104147515).
2) IMP <=> Inosine. IMP + H2O <=> Inosine + Orthophosphate (R01126, EC 3.1.3.5). Catalysed by 5'-nucleotidase: NT5C2 (104138136), NT5C (104138560), 104143742, 104147730, NT5C1A (104149104), NT5M (104150836); 5'-nucleotidase: NT5E (104139909).
3) From the substrate of step 1: AMP <=> Adenosine. AMP + H2O <=> Adenosine + Orthophosphate (R00183, EC 3.1.3.5). Catalysed by 5'-nucleotidase: NT5C2, NT5C, 104143742, 104147730, NT5C1A, NT5M; 5'-nucleotidase: NT5E.
